AAA023J06_SEED_model (celawson87/reverseEcology): Histidine metabolism
Organism: an organism or community that the file does not name
5 reactions and 11 genes.
The model file names no subsystems; reactions are grouped by the subsystem or pathway that their identifiers have in BiGG, VMH, KEGG or MetaCyc, so a group may be only a fragment of its pathway.

1. Imidazole acetaldehyde:NAD+ oxidoreductase, EC 1.2.1.3
   Imidazole acetaldehyde + H2O + NAD -> 2 H+ + NADH + 4-Imidazoleacetate  (cytosol_0)
   Genes: kb|g.261661.CDS.452 or kb|g.261661.CDS.694 or kb|g.261661.CDS.672 or kb|g.261661.CDS.669 or kb|g.261661.CDS.252

2. 4-imidazolone-5-propanoate amidohydrolase, EC 3.5.2.7
   H2O + 4-Imidazolone-5-propanoate -> N-Formimino-L-glutamate  (cytosol_0)
   Genes: kb|g.261661.CDS.465

3. N-Formimino-L-glutamate formiminohydrolase, EC 3.5.3.8
   Formamide + L-Glutamate -> N-Formimino-L-glutamate + H2O  (cytosol_0)
   Genes: kb|g.261661.CDS.463 or kb|g.261661.CDS.442

4. 4,5-Dihydro-4-oxo-5-imidazolepropanoate hydro-lyase, EC 4.2.1.49
   4-Imidazolone-5-propanoate <-> H2O + Urocanate  (cytosol_0)
   Genes: kb|g.261661.CDS.466

5. L-Histidine ammonia-lyase, EC 4.3.1.3
   L-Histidine -> NH3 + Urocanate  (cytosol_0)
   Genes: kb|g.261661.CDS.462 or kb|g.261661.CDS.443

Genes: kb|g.261661.CDS.452, kb|g.261661.CDS.694, kb|g.261661.CDS.672, kb|g.261661.CDS.669, kb|g.261661.CDS.252, kb|g.261661.CDS.465, kb|g.261661.CDS.463, kb|g.261661.CDS.442, kb|g.261661.CDS.466, kb|g.261661.CDS.462, kb|g.261661.CDS.443